Membrane Lipid Metabolism in Escherichia coli
Subsystem of Escherichia_coli_iCH360_wo_exchange (marco-corrao/metabolic_modelling), a genome-scale metabolic model of Escherichia coli. It holds 5 reactions and 9 genes.
The model file names no subsystems; reactions are grouped by the subsystem or pathway that their identifiers have in BiGG, VMH, KEGG or MetaCyc, so a group may be only a fragment of its pathway.

1. Acetyl-CoA carboxylase, EC 6.4.1.2
   Acetyl-CoA + ATP + Bicarbonate => ADP + H+ + Malonyl CoA + Phosphate  (cytosol)
   Genes: accD [b2316] and accB [b3255] and accC [b3256] and accA [b0185]

2. Malonyl-CoA-ACP transacylase, EC 2.3.1.85, 2.3.1.86, 2.3.1.0, 2.3.1.39, 2.3.1.-
   Acyl carrier protein + Malonyl CoA <=> CoA + Malonyl-[acyl-carrier protein]  (cytosol)
   Genes: acpP [b1094] and fabD [b1092]

3. Beta-ketoacyl-ACP synthase, EC 2.3.1.180, 2.3.1.85, 2.3.1.86, 2.3.1.179, 2.3.1.-, 2.3.1.41
   Acetyl-ACP + H+ + Malonyl-[acyl-carrier protein] => Acyl carrier protein + Acetoacetyl-ACP + CO2  (cytosol)
   Genes: fabB [b2323] or fabF [b1095]

4. Acetyl-CoA ACP transacylase, EC 2.3.1.180, 2.3.1.85, 2.3.1.86, 2.3.1.179, 2.3.1.-, 2.3.1.38, 2.3.1.41
   Acyl carrier protein + Acetyl-CoA <=> Acetyl-ACP + CoA  (cytosol)
   Genes: acpP [b1094] and fabH [b1091]

5. Beta-ketoacyl-ACP synthase (2), EC 2.3.1.180
   Acetyl-CoA + H+ + Malonyl-[acyl-carrier protein] => Acetoacetyl-ACP + CO2 + CoA  (cytosol)
   Genes: fabH [b1091]

Genes: accD, accB, accC, accA, fabB, fabF, acpP, fabD, fabH